Sterol Biosynthesis in an organism or community that the file does not name
Subsystem of 3B05 (sirno/niche_expansion_data), a genome-scale metabolic model of an organism or community that the file does not name. It holds 6 reactions and 3 genes.
The model file names no subsystems; reactions are grouped by the subsystem or pathway that their identifiers have in BiGG, VMH, KEGG or MetaCyc, so a group may be only a fragment of its pathway.

1. Mevalonate kinase  atp, EC 2.7.1.36
   ATP + R Mevalonate => ADP + H+ + R 5 Phosphomevalonate  (cytosol)
   Genes: SEED_fig_75687_3_peg_2033 or SEED_fig_75687_3_peg_2034

2. Phosphomevalonate kinase, EC 2.7.4.2
   ATP + R 5 Phosphomevalonate => ADP + R 5 Diphosphomevalonate  (cytosol)

3. Diphosphomevalonate decarboxylase, EC 4.1.1.33
   ATP + R 5 Diphosphomevalonate => ADP + CO2 + Isopentenyl diphosphate + Phosphate  (cytosol)
   Genes: SEED_fig_75687_3_peg_2032

4. Mevalonate kinase  ctp, EC 2.7.1.36
   CTP + R Mevalonate => CDP + H+ + R 5 Phosphomevalonate  (cytosol)
   Genes: SEED_fig_75687_3_peg_2034

5. Mevalonate kinase  gtp, EC 2.7.1.36
   GTP + R Mevalonate => GDP + H+ + R 5 Phosphomevalonate  (cytosol)
   Genes: SEED_fig_75687_3_peg_2034

6. Mevalonate kinase  utp, EC 2.7.1.36
   UTP + R Mevalonate => H+ + UDP + R 5 Phosphomevalonate  (cytosol)
   Genes: SEED_fig_75687_3_peg_2034

Genes: SEED_fig_75687_3_peg_2032, SEED_fig_75687_3_peg_2033, SEED_fig_75687_3_peg_2034